Transport reactions in Homo sapiens (part 20 of 22)
Subsystem of Generic genome-scale metabolic model of Homo sapiens (QuantitativeBiology/ai-hackathon-humangem), a genome-scale metabolic model of Homo sapiens. It holds 4018 reactions and 538 genes.

- salsolinol [cytosol] ⇌ salsolinol [extracellular]. Facilitated Diffusion Through Uniport Oct2 into Extracellular Space (EC 7.6.2.2), encoded by SLC22A2. PMID 17460754.
- 2-oxobutyrate [extracellular] + H+ [extracellular] ⇌ 2-oxobutyrate [cytosol] + H+ [cytosol]. Transport by Monocarboxylate Transporter-2 into Extracellular Space, encoded by SLC16A7. PMID 9786900, 17502341.
- 2-oxobutyrate [cytosol] + H+ [cytosol] → 2-oxobutyrate [mitochondria] + H+ [mitochondria]. transport of 2-oxobutyrate (cytosol to mitochondria), encoded by SLC16A8 or SLC16A6 or SLC16A7 or SLC16A3 or SLC16A1 or SLC16A4 or SLC16A5. PMID 12107270, 12739169, 12829793, 17245649, 18375207, 8476015, 8557697, 9786900.
- 2-oxobutyrate [mitochondria] + H+ [inner mitochondria] → 2-oxobutyrate [cytosol] + H+ [mitochondria]. transport of 2-oxobutyrate (cytosol to mitochondria), encoded by SLC16A8 or SLC16A6 or SLC16A7 or SLC16A3 or SLC16A1 or SLC16A4 or SLC16A5. PMID 17603022, 6240978, 7876265.
- ATP [cytosol] + H2O [cytosol] + protoporphyrin [cytosol] → ADP [cytosol] + H+ [cytosol] + Pi [cytosol] + protoporphyrin [extracellular]. Transport by ABCg2 into Extracellular Space (EC 7.6.2.2), encoded by ABCG2. PMID 20705604.
- H+ [cytosol] + tyramine [cytosol] ⇌ H+ [extracellular] + tyramine [extracellular]. Tyraminium Proton Symport, Cytosol (EC 7.6.2.2), encoded by SLC29A4. PMID 16099839.
- tyramine [cytosol] ⇌ tyramine [extracellular]. Tyraminium Transport, Cytosol (EC 7.6.2.2), encoded by SLC22A2 or SLC22A3 or SLC22A1. PMID 16722235.
- H+ [cytosol] + tryptamine [cytosol] ⇌ H+ [extracellular] + tryptamine [extracellular]. Tryptaminium Transport, Cytosol, encoded by SLC29A4. PMID 16099839, 22396231.
- Na+ [extracellular] + selenomethionine [extracellular] → Na+ [cytosol] + selenomethionine [cytosol]. Transport in via Sodium Symport into Extracellular Space, encoded by (CLTRN and SLC6A19) or (ACE2 and SLC6A19) or SLC38A1 or SLC38A2 or SLC22A5. PMID 2723818.
- selenomethionine [extracellular] ⇌ selenomethionine [cytosol]. Assumed Passive Diffusion into Extracellular Space, no gene assigned.
- 5(S)-HEPE [cytosol] + ATP [cytosol] + H2O [cytosol] → 5(S)-HEPE [extracellular] + ADP [cytosol] + H+ [cytosol] + Pi [cytosol]. Transport (ATP-Dependent) into Extracellular Space, encoded by ABCC1 or ABCC4. PMID 18353444, 23945567.
- 5,15-DiHETE [cytosol] + ATP [cytosol] + H2O [cytosol] → 5,15-DiHETE [extracellular] + ADP [cytosol] + H+ [cytosol] + Pi [cytosol]. Transport (ATP-Dependent) into Extracellular Space (EC 7.6.2.2), encoded by ABCC1 or ABCC4. PMID 18353444, 23945567.
- 15-deoxy-prostaglandin J2 [cytosol] + ATP [cytosol] + H2O [cytosol] → 15-deoxy-prostaglandin J2 [extracellular] + ADP [cytosol] + H+ [cytosol] + Pi [cytosol]. Transport (ATP-Dependent) into Extracellular Space, encoded by ABCC1 or ABCC4. PMID 12835412, 18353444.
- 11-dehydro-thromboxane B2 [cytosol] + ATP [cytosol] + H2O [cytosol] → 11-dehydro-thromboxane B2 [extracellular] + ADP [cytosol] + H+ [cytosol] + Pi [cytosol]. Transport (ATP-Dependent) into Extracellular Space (EC 7.6.2.2), encoded by ABCC1 or ABCC4. PMID 12835412, 18353444.
- quinonoid dihydrobiopterin [extracellular] ⇌ quinonoid dihydrobiopterin [cytosol]. Transport by Ent1/Ent2 into Extracellular Space, no gene assigned. PMID 20956085.
- ATP [cytosol] + H2O [cytosol] + sphingosine-1-phosphate [cytosol] → ADP [cytosol] + H+ [cytosol] + Pi [cytosol] + sphingosine-1-phosphate [extracellular]. Export Mediated by ATP Binding Cassette (ABC) Transporters (EC 7.6.2.2), encoded by ABCC1 or ABCA1.
- 1,3-diaminopropane [cytosol] ⇌ 1,3-diaminopropane [extracellular]. Facilitated Diffusion Through Uniport Octs Transporters into Extracellular Space, encoded by SLC22A2 or SLC22A3 or SLC22A1. PMID 23458604, 21128598.
- 3,4-dihydroxyphenylacetate [cytosol] ⇌ 3,4-dihydroxyphenylacetate [extracellular]. (3, 4-Dihydroxyphenyl)Acetate (Dopac) Transport, Cytosol, encoded by SLC22A8 or SLC22A6. PMID 14737013.
- 3,4-dihydroxymandelate [cytosol] ⇌ 3,4-dihydroxymandelate [extracellular]. 3, 4-Dihydroxymandelate Transport, Cytosol, encoded by SLC22A8 or SLC22A6. PMID 14737013.
- 5-methoxytryptophol [cytosol] ⇌ 5-methoxytryptophol [extracellular]. 5-Methoxytryptophol Transport, Cytosol, encoded by SLC22A8 or SLC22A6. PMID 14737013.
- isobutyrylglycine [mitochondria] → isobutyrylglycine [cytosol]. Transport of Isobutyrylglycine into Cytosol, no gene assigned. PMID 20836999.
- isobutyrylglycine [cytosol] → isobutyrylglycine [extracellular]. Transport of Isobutyrylglycine into Extracellular Space (EC 3.1.2.2), no gene assigned. PMID 20836999.
- N-acetyl-L-cysteine [mitochondria] ⇌ N-acetyl-L-cysteine [cytosol]. Transport of N-Acetyl-L-Cysteine into Cytosol, no gene assigned.
- N-acetyl-L-cysteine [cytosol] ⇌ N-acetyl-L-cysteine [extracellular]. Transport of N-Acetyl-L-Cysteine into Extracellular Space, no gene assigned.
- 4-coumarate [mitochondria] ⇌ 4-coumarate [cytosol]. Transport of Trans-4-Coumarate, Mitochondrial, no gene assigned.
- 4-hydroxybenzoate [cytosol] → 4-hydroxybenzoate [extracellular]. Transport of 4-Hydroxybenzoate, Extracellular Space, no gene assigned.
- succinate semialdehyde [mitochondria] ⇌ succinate semialdehyde [cytosol]. Transport of Succinic Semialdehyde, Mitochondrial, no gene assigned.
- succinate semialdehyde [cytosol] ⇌ succinate semialdehyde [extracellular]. Transport of Succinic Semialdehyde, Extracellular Space (EC 3.1.2.2), no gene assigned.
- 15(R)-HEPE [endoplasmic reticulum] + ATP [endoplasmic reticulum] + H2O [endoplasmic reticulum] → 15(R)-HEPE [cytosol] + ADP [endoplasmic reticulum] + H+ [endoplasmic reticulum] + Pi [endoplasmic reticulum]. Transport of 15(R)-HEPE, Endoplasmatic Reticulum, Active Transport, no gene assigned. PMID 24653705, 9831619, 5555776, 23104810.
- 15(R)-HEPE [cytosol] + ATP [cytosol] + H2O [cytosol] → 15(R)-HEPE [extracellular] + ADP [cytosol] + H+ [cytosol] + Pi [cytosol]. Transport of 15(R)-HEPE, Extracellular Space, Active Transport (EC 3.1.2.2), no gene assigned. PMID 24653705, 9831619, 5555776, 23104810.
- ecgonine-methyl ester [endoplasmic reticulum] ⇌ ecgonine-methyl ester [cytosol]. Transport of Succinic Semialdehyde, Mitochondrial, no gene assigned.
- ecgonine-methyl ester [cytosol] ⇌ ecgonine-methyl ester [extracellular]. Transport of Succinic Semialdehyde, Extracellular Space, no gene assigned.
- 12-hydroxy-arachidonate [endoplasmic reticulum] + ATP [endoplasmic reticulum] + H2O [endoplasmic reticulum] → 12-hydroxy-arachidonate [cytosol] + ADP [endoplasmic reticulum] + H+ [endoplasmic reticulum] + Pi [endoplasmic reticulum]. transport of 12-hydroxy-arachidonate (cytosol to endoplasmic reticulum), no gene assigned. PMID 9831619, 5555776, 23104810.
- 12-hydroxy-arachidonate [cytosol] + ATP [cytosol] + H2O [cytosol] → 12-hydroxy-arachidonate [extracellular] + ADP [cytosol] + H+ [cytosol] + Pi [cytosol]. Transport of 12 Hydroxy Arachidonic Acid, Extracellular Space, Active Transport, no gene assigned. PMID 9831619, 5555776, 23104810.
- 18-hydroxy-arachidonate [endoplasmic reticulum] + ATP [endoplasmic reticulum] + H2O [endoplasmic reticulum] → 18-hydroxy-arachidonate [cytosol] + ADP [endoplasmic reticulum] + H+ [endoplasmic reticulum] + Pi [endoplasmic reticulum]. transport of 18-hydroxy-arachidonate (cytosol to endoplasmic reticulum), no gene assigned. PMID 9831619, 5555776, 23104810.
- 18-hydroxy-arachidonate [cytosol] + ATP [cytosol] + H2O [cytosol] → 18-hydroxy-arachidonate [extracellular] + ADP [cytosol] + H+ [cytosol] + Pi [cytosol]. Transport of 18 Hydroxy Arachidonic Acid, Extracellular Space, Active Transport, no gene assigned. PMID 9831619, 5555776, 23104810.
- squalene [endoplasmic reticulum] → squalene [cytosol]. Transport of Squalene, Endoplasmatic Reticulum, within Chylomicron, no gene assigned. PMID 10998465.
- squalene [cytosol] → squalene [extracellular]. Transport of Squalene, Extracellular Space, within Chylomicron, no gene assigned. PMID 10998465.
- 5-guanidino-2-oxopentanoate [peroxisome] ⇌ 5-guanidino-2-oxopentanoate [cytosol]. Transport of 5-Guanidino-2-Oxopentanoic Acid, Peroxisomal, encoded by PXMP2. PMID 19352492. PXMP2 forms a non-selective pore in the peroxisomal membrane; Pxmp2-/- mice keep part of this permeability (PMID:19352492)
- 5-guanidino-2-oxopentanoate [cytosol] ⇌ 5-guanidino-2-oxopentanoate [extracellular]. Transport of 5-Guanidino-2-Oxopentanoic Acid, Extracellular, no gene assigned.
- ATP [cytosol] + dehydroepiandrosterone [cytosol] + H2O [cytosol] → ADP [cytosol] + dehydroepiandrosterone [extracellular] + H+ [cytosol] + Pi [cytosol]. Transport of 3Beta-Hydroxyandrost-5-En-17-One, no gene assigned. PMID 15448171.
- 16alpha-hydroxydehydroepiandrosterone [endoplasmic reticulum] + ATP [cytosol] + H2O [cytosol] → 16alpha-hydroxydehydroepiandrosterone [cytosol] + ADP [cytosol] + H+ [cytosol] + Pi [cytosol]. Transport of 16Alpha-Hydroxydehydroepiandrosterone, Endoplasmatic Reticulum, no gene assigned. PMID 15290871.
- 16alpha-hydroxydehydroepiandrosterone [cytosol] + ATP [cytosol] + H2O [cytosol] → 16alpha-hydroxydehydroepiandrosterone [extracellular] + ADP [cytosol] + H+ [cytosol] + Pi [cytosol]. Transport of 16Alpha-Hydroxydehydroepiandrosterone, Extracellular, encoded by ABCB1. PMID 15290871.
- 5alpha-androstane-3,17-dione [endoplasmic reticulum] + ATP [cytosol] + H2O [cytosol] → 5alpha-androstane-3,17-dione [cytosol] + ADP [cytosol] + H+ [cytosol] + Pi [cytosol]. Transport of 5Alpha-Androstane-3, 17-Dione, Endoplasmatic Reticulum, no gene assigned. PMID 15290871.
- 5alpha-androstane-3,17-dione [cytosol] + ATP [cytosol] + H2O [cytosol] → 5alpha-androstane-3,17-dione [extracellular] + ADP [cytosol] + H+ [cytosol] + Pi [cytosol]. Transport of 5Alpha-Androstane-3, 17-Dione, Extracellular, encoded by ABCB1. PMID 15290871.
- ATP [cytosol] + estrone [cytosol] + H2O [cytosol] → ADP [cytosol] + estrone [extracellular] + H+ [cytosol] + Pi [cytosol]. Transport of Estrone, Extracellular, no gene assigned. PMID 15290871, 11105986.
- 2-hydroxyestrone [cytosol] + ATP [cytosol] + H2O [cytosol] → 2-hydroxyestrone [extracellular] + ADP [cytosol] + H+ [cytosol] + Pi [cytosol]. Transport of 2-Hydroxyestrone, Extracellular, no gene assigned. PMID 15290871, 11105986.
- cholesterol-ester-palm [endoplasmic reticulum] → cholesterol-ester-palm [cytosol]. transport of cholesterol-ester-palm (cytosol to endoplasmic reticulum), no gene assigned. PMID 10998465.
- cholesterol-ester-palm [cytosol] → cholesterol-ester-palm [extracellular]. Transport of Cholesterol-Ester-Palm, Extracellular Space, within Lipoproteins, no gene assigned. PMID 10998465.
- 24-hydroxycholesterol [endoplasmic reticulum] → 24-hydroxycholesterol [cytosol]. transport of 24-hydroxycholesterol (cytosol to endoplasmic reticulum), no gene assigned. PMID 10998465.
- 24-hydroxycholesterol [cytosol] → 24-hydroxycholesterol [extracellular]. transport of 24-hydroxycholesterol (cytosol to extracellular), no gene assigned. PMID 10998465.
- 26-hydroxycholesterol [cytosol] → 26-hydroxycholesterol [extracellular]. Transport of 26-Hydroxycholesterol, Extracellular Space, within Lipoproteins, no gene assigned. PMID 10998465.
- 25-hydroxycholesterol [endoplasmic reticulum] → 25-hydroxycholesterol [cytosol]. Transport of 25-Hydroxycholesterol, Endoplasmatic Reticulum, within Lipoproteins, no gene assigned. PMID 10998465.
- 25-hydroxycholesterol [cytosol] → 25-hydroxycholesterol [extracellular]. Transport of 25-Hydroxycholesterol, Extracellular Space, within Lipoproteins, no gene assigned. PMID 10998465.
- desmosterol [endoplasmic reticulum] → desmosterol [cytosol]. Transport of Desmosterol, Endoplasmatic Reticulum, within Lipoproteins, no gene assigned. PMID 10998465.
- desmosterol [cytosol] → desmosterol [extracellular]. Transport of Desmosterol, Extracellular Space, within Lipoproteins, no gene assigned. PMID 10998465.
- 3-iodo-L-tyrosine [cytosol] + Na+ [extracellular] ⇌ 3-iodo-L-tyrosine [extracellular] + Na+ [cytosol]. Transport of 3-Iodo-L-Tyrosine, no gene assigned.
- 3,5-diiodo-L-tyrosine [cytosol] + Na+ [extracellular] ⇌ 3,5-diiodo-L-tyrosine [extracellular] + Na+ [cytosol]. Transport of 3, 5-Diiodo-L-Tyrosine, no gene assigned.
- 13-cis-retinoate [cytosol] ⇌ 13-cis-retinoate [extracellular]. Transport of 13-Cis-Retinoate, no gene assigned.
- 9-cis-retinoate [cytosol] ⇌ 9-cis-retinoate [extracellular]. Transport of 9-Cis-Retinoate, no gene assigned.
- 2,5-dihydroxybenzoate [cytosol] ⇌ 2,5-dihydroxybenzoate [extracellular]. 2, 5-Dihydroxybenzoate Diffusion, Cytosol, no gene assigned.
- formyl-N-acetyl-5-methoxykynurenamine [cytosol] ⇌ formyl-N-acetyl-5-methoxykynurenamine [extracellular]. Formyl-N-Acetyl-5-Methoxykynurenamine Diffusion, Cytosol, no gene assigned.
- peroxynitrite [cytosol] ⇌ peroxynitrite [extracellular]. Peroxynitrite Diffusion, Cytosol, no gene assigned. PMID 19267456.
- homocysteine-thiolactone [cytosol] ⇌ homocysteine-thiolactone [extracellular]. Transport of HomocysteineThiolactone, no gene assigned. PMID 22406444.
- ATP [cytosol] + gamma-glutamyl-cysteine [cytosol] + H2O [cytosol] → ADP [cytosol] + gamma-glutamyl-cysteine [extracellular] + H+ [cytosol] + Pi [cytosol]. Transport (ATP-Dependent) into Extracellular Space, no gene assigned. PMID 12897433.
- melatonin [cytosol] → melatonin [extracellular]. Melatonin Diffusion, Cytosol, no gene assigned. PMID 15649735.
- 6-hydroxymelatonin [cytosol] → 6-hydroxymelatonin [extracellular]. 6-Hydroxymelatonin Diffusion, Cytosol, no gene assigned.
- picolinic acid [cytosol] ⇌ picolinic acid [extracellular]. Assumed Passive Diffusion into Extracellular Space, no gene assigned.
- uroporphyrin I [cytosol] ⇌ uroporphyrin I [extracellular]. Assumed Passive Diffusion into Extracellular Space, no gene assigned.
- porphobilinogen [cytosol] ⇌ porphobilinogen [extracellular]. Assumed Passive Diffusion into Extracellular Space, no gene assigned.
- propane-1,2-diol [cytosol] ⇌ propane-1,2-diol [extracellular]. Assumed Passive Diffusion into Extracellular Space, no gene assigned.
- S-adenosylmethioninamine [cytosol] ⇌ S-adenosylmethioninamine [extracellular]. Assumed Passive Diffusion into Extracellular Space, no gene assigned. PMID 12031851.
- L-xylulose [cytosol] ⇌ L-xylulose [extracellular]. Assumed Passive Diffusion into Extracellular Space, no gene assigned.
- D-xylulose [cytosol] ⇌ D-xylulose [extracellular]. Assumed Passive Diffusion into Extracellular Space, no gene assigned.
- D-gluconic acid [cytosol] ⇌ D-gluconic acid [extracellular]. Assumed Passive Diffusion into Extracellular Space, no gene assigned.
- malonic-dialdehyde [cytosol] ⇌ malonic-dialdehyde [extracellular]. Assumed Passive Diffusion into Extracellular Space, no gene assigned. PMID 7132582.
- Methanethiol [cytosol] ⇌ Methanethiol [extracellular]. Assumed Passive Diffusion into Extracellular Space, no gene assigned.
- imidazole-4-acetate [extracellular] ⇌ imidazole-4-acetate [cytosol]. Assumed Passive Diffusion into Extracellular Space, no gene assigned.
- sphinganine [extracellular] ⇌ sphinganine [cytosol]. Passive Diffusion into Extracellular Space, no gene assigned. PMID 16009329, 25133174.
- sphinganine [cytosol] ⇌ sphinganine [endoplasmic reticulum]. transport of sphinganine (cytosol to endoplasmic reticulum), no gene assigned.
- sphinganine [cytosol] ⇌ sphinganine [nucleus]. transport of sphinganine (cytosol to nucleus), no gene assigned. PMID 29937227, 32530796. Lipid with no transporter: the outer nuclear membrane is continuous with the ER and joins the inner nuclear membrane at the nuclear pores, so the lipid reaches the nuclear envelope and inner nuclear membrane by lateral diffusion in this continuous membrane (PMID:29937227, PMID:32530796).
- sphinganine [cytosol] ⇌ sphinganine [Golgi apparatus]. Sphinganine Intracellular Transport, no gene assigned.
- 2-arachidonoylglycerol [cytosol] ⇌ 2-arachidonoylglycerol [extracellular]. Assumed Passive Diffusion into Extracellular Space, no gene assigned. PMID 16808043, 25817877.
- 12,13-hydroxyoctadec-9(z)-enoate [cytosol] + ATP [cytosol] + H2O [cytosol] → 12,13-hydroxyoctadec-9(z)-enoate [extracellular] + ADP [cytosol] + H+ [cytosol] + Pi [cytosol]. Transport (ATP-Dependent) into Extracellular Space, no gene assigned. PMID 9831619, 5555776, 23104810.
- 9,10-hydroxyoctadec-12(Z)-enoate [cytosol] + ATP [cytosol] + H2O [cytosol] → 9,10-hydroxyoctadec-12(Z)-enoate [extracellular] + ADP [cytosol] + H+ [cytosol] + Pi [cytosol]. Transport (ATP-Dependent) into Extracellular Space, no gene assigned. PMID 9831619, 5555776, 23104810.
- fructose-1,6-bisphosphate [cytosol] ⇌ fructose-1,6-bisphosphate [extracellular]. Transport to Extracellular Space, no gene assigned.
- cocaine [extracellular] ⇌ cocaine [cytosol]. Transport of Cocaine, no gene assigned.
- cocaine [cytosol] ⇌ cocaine [endoplasmic reticulum]. Transport of Cocaine, Endoplasmic Reticulum, no gene assigned.
- 5-amino-2-oxopentanoic acid [peroxisome] ⇌ 5-amino-2-oxopentanoic acid [cytosol]. Transport of 5-Amino-2-Oxopentanoic Acid, Peroxisome, encoded by PXMP2. PMID 19352492. PXMP2 forms a non-selective pore in the peroxisomal membrane; Pxmp2-/- mice keep part of this permeability (PMID:19352492)
- 5-amino-2-oxopentanoic acid [cytosol] ⇌ 5-amino-2-oxopentanoic acid [extracellular]. Transport of 5-Amino-2-Oxopentanoic Acid, Extracellular, no gene assigned.
- lanosterol [endoplasmic reticulum] → lanosterol [cytosol]. Transport of Lanosterol, Endoplasmic Reticulum, no gene assigned.
- lanosterol [cytosol] → lanosterol [extracellular]. Transport of Lanosterol, no gene assigned. PMID 10998465.
- apoB100 [cytosol] ⇌ apoB100 [extracellular]. Transport of Apo B, Extracellular, no gene assigned.
- apoC1 [cytosol] ⇌ apoC1 [extracellular]. Transport of Apo C1, Extracellular, no gene assigned.
- apoC2 [cytosol] ⇌ apoC2 [extracellular]. Transport of Apo C2, Extracellular, no gene assigned.
- apoC3 [cytosol] ⇌ apoC3 [extracellular]. Transport of Apo C3, Extracellular, no gene assigned.
- apoE [cytosol] ⇌ apoE [extracellular]. Transport of Apo E, Extracellular, no gene assigned.
- Dopamine 4-O-Sulphate [cytosol] → Dopamine 4-O-Sulphate [extracellular]. Dopamine 4-0-Sulfate Transport (Diffusion), no gene assigned. PMID 23826355.
- ATP [cytosol] + H2O [cytosol] + Dopamine-4-O-Glucuronide [cytosol] → ADP [cytosol] + H+ [cytosol] + Pi [cytosol] + Dopamine-4-O-Glucuronide [extracellular]. Dopamine 4-O-Glucuronide Transport (EC 7.6.2.2), encoded by ABCC1.
- ATP [cytosol] + H2O [cytosol] + Dopamine-3-O-Glucuronide [cytosol] → ADP [cytosol] + H+ [cytosol] + Pi [cytosol] + Dopamine-3-O-Glucuronide [extracellular]. Dopamine 3-O-Glucuronide Transport (EC 7.6.2.2), encoded by ABCC1. PMID 8640791.
- 5-S-glutathionyl-L-dopa [cytosol] + ATP [cytosol] + H2O [cytosol] → 5-S-glutathionyl-L-dopa [extracellular] + ADP [cytosol] + H+ [cytosol] + Pi [cytosol]. Transport of 5-S-Glutathionyl-L-Dopa (EC 7.6.2.2), encoded by RALBP1 or ABCC1. PMID 9164836.
- 5-S-cysteinyldopa [cytosol] ⇌ 5-S-cysteinyldopa [extracellular]. Transport of 5-S-Cysteinyldopa, no gene assigned.
- 5-S-glutathionyl-aminochrome reduced [cytosol] + ATP [cytosol] + H2O [cytosol] → 5-S-glutathionyl-aminochrome reduced [extracellular] + ADP [cytosol] + H+ [cytosol] + Pi [cytosol]. Transport of 4-S-Glutathionyl-5, 6-Dihydroxyindoline, no gene assigned.
- 5-S-Cysteinyldopamine [cytosol] ⇌ 5-S-Cysteinyldopamine [extracellular]. Transport of 5-S-Cysteinyldopamine, no gene assigned.
- 5-S-glutathionyl-dopamine [cytosol] + ATP [cytosol] + H2O [cytosol] → 5-S-glutathionyl-dopamine [extracellular] + ADP [cytosol] + H+ [cytosol] + Pi [cytosol]. Transport of 5-S-Glutathionyl-Dopamine (EC 7.6.2.2), encoded by RALBP1 or ABCC1.
- 6,7-dihydroxy-1,2,3,4-tetrahydroisoquinoline [cytosol] ⇌ 6,7-dihydroxy-1,2,3,4-tetrahydroisoquinoline [extracellular]. Transport of 6, 7-Dihydroxy-1, 2, 3, 4-Tetrahydroisoquinoline, no gene assigned. PMID 8420138.
- 1,2-dehydrosalsolinol [cytosol] ⇌ 1,2-dehydrosalsolinol [extracellular]. Transport of 6, 7-Dihydroxy-1, 2, 3, 4-Tetrahydroisoquinoline, no gene assigned. PMID 8420138.
- GA1 [extracellular] → GA1 [lysosome]. Ganglioside Ga1 (Asialo Gm1) Endocytosis, no gene assigned.
- GM1alpha [extracellular] → GM1alpha [lysosome]. Ganglioside Gm1A Endocytosis, no gene assigned.
- GM2alpha [extracellular] → GM2alpha [lysosome]. Ganglioside Gm2A Endocytosis, no gene assigned.
- GD3 [extracellular] → GD3 [Golgi apparatus]. Ganglioside Gd3 Endocytosis, no gene assigned.
- GD3 [extracellular] → GD3 [lysosome]. Ganglioside Gd3 Endocytosis, no gene assigned.
- GD3 [lysosome] → GD3 [cytosol]. Transport of Gd3, Lysosomal, no gene assigned.
- GD3 [cytosol] → GD3 [mitochondria]. Transport of Gd3, Mitochondrial, no gene assigned.
- Ganglioside Gm1 [extracellular] → Ganglioside Gm1 [Golgi apparatus]. Ganglioside Gm1 Endocytosis, no gene assigned.
- Ganglioside Gm1 [extracellular] → Ganglioside Gm1 [lysosome]. Ganglioside Gm1 Endocytosis, no gene assigned.
- GM2 [extracellular] → GM2 [Golgi apparatus]. Ganglioside Gm2 Endocytosis, no gene assigned.
- GM2 [extracellular] → GM2 [lysosome]. Ganglioside Gm2 Endocytosis, no gene assigned.
- NH4+ [cytosol] ⇌ NH4+ [endoplasmic reticulum]. Ammonia Er Transport, Diffusion, no gene assigned.
- 19-hydroxytestosterone [cytosol] ⇌ 19-hydroxytestosterone [endoplasmic reticulum]. Omega Hydroxy Testosterone Transport, no gene assigned.
- UDP-galactose [cytosol] ⇌ UDP-galactose [nucleus]. transport of UDP-galactose (cytosol to nucleus), no gene assigned.
- UDP-galactose [cytosol] → UDP-galactose [endoplasmic reticulum]. UDPgalactose Transport, Endoplasmatic Reticulum, no gene assigned.
- (9Z,12Z,15Z,18Z)-tetracosatetraenoyl-CoA [cytosol] ⇌ (9Z,12Z,15Z,18Z)-tetracosatetraenoyl-CoA [mitochondria]. Fatty Acid Intracellular Transport, Mitochondrial, no gene assigned.
- (6Z,9Z,12Z,15Z,18Z)-tetracosapentaenoyl-CoA [cytosol] ⇌ (6Z,9Z,12Z,15Z,18Z)-tetracosapentaenoyl-CoA [mitochondria]. Fatty Acid Intracellular Transport, Mitochondrial, no gene assigned.
- (9Z,12Z,15Z,18Z,21Z)-tetracosapentaenoyl-CoA [cytosol] ⇌ (9Z,12Z,15Z,18Z,21Z)-tetracosapentaenoyl-CoA [mitochondria]. Fatty Acid Intracellular Transport, Mitochondrial, no gene assigned.
- Phytoceramide [cytosol] → Phytoceramide [Golgi apparatus]. Phytoceramide Transport, Golgi Apparatus, no gene assigned.
- Phytoceramide [cytosol] → Phytoceramide [endoplasmic reticulum]. Phytoceramide Transport, Endoplasmatic Reticulum, no gene assigned.
- sphingosine [cytosol] ⇌ sphingosine [nucleus]. transport of sphingosine (cytosol to nucleus), no gene assigned. PMID 29937227, 32530796. Lipid with no transporter: the outer nuclear membrane is continuous with the ER and joins the inner nuclear membrane at the nuclear pores, so the lipid reaches the nuclear envelope and inner nuclear membrane by lateral diffusion in this continuous membrane (PMID:29937227, PMID:32530796).
- sphingosine [cytosol] ⇌ sphingosine [Golgi apparatus]. Sphingosine Intracellular Transport, no gene assigned.
- dihydroceramide pool [cytosol] → dihydroceramide pool [Golgi apparatus]. Dihydroceramide Transport, Golgi Apparatus, no gene assigned.
- dihydroceramide pool [cytosol] → dihydroceramide pool [endoplasmic reticulum]. Dihydroceramide Transport, Endoplasmatic Reticulum, no gene assigned.
- phytosphingosine [Golgi apparatus] → phytosphingosine [cytosol]. Phytosphingosine Transport, from Golgi to Cytosol (Flippase?), no gene assigned.
- phytosphingosine [endoplasmic reticulum] → phytosphingosine [cytosol]. Phytosphingosine Transport, from Er to Cytosol (Flippase?), no gene assigned.
- 3,4-Dihydroxyphenylethanol [extracellular] ⇌ 3,4-Dihydroxyphenylethanol [cytosol]. Transport of 3, 4-Dihydroxyphenylethanol via Passive Diffusion, no gene assigned.
- D-galactosyl-N-acylsphingosine [cytosol] ⇌ D-galactosyl-N-acylsphingosine [endoplasmic reticulum]. Galactocerebroside Intracellular Transport, no gene assigned.
- D-galactosyl-N-acylsphingosine [cytosol] ⇌ D-galactosyl-N-acylsphingosine [nucleus]. transport of D-galactosyl-N-acylsphingosine (cytosol to nucleus), no gene assigned. PMID 29937227, 32530796. Lipid with no transporter: the outer nuclear membrane is continuous with the ER and joins the inner nuclear membrane at the nuclear pores, so the lipid reaches the nuclear envelope and inner nuclear membrane by lateral diffusion in this continuous membrane (PMID:29937227, PMID:32530796).
- ceramide pool [cytosol] ⇌ ceramide pool [nucleus]. transport of ceramide pool (cytosol to nucleus), no gene assigned. PMID 29937227, 32530796. Lipid with no transporter: the outer nuclear membrane is continuous with the ER and joins the inner nuclear membrane at the nuclear pores, so the lipid reaches the nuclear envelope and inner nuclear membrane by lateral diffusion in this continuous membrane (PMID:29937227, PMID:32530796).
- GD1a [Golgi apparatus] → GD1a [cytosol]. Transport of Gd1A, no gene assigned.
- GD1a [cytosol] ⇌ GD1a [nucleus]. transport of GD1a (cytosol to nucleus), no gene assigned. PMID 29937227, 32530796. Lipid with no transporter: the outer nuclear membrane is continuous with the ER and joins the inner nuclear membrane at the nuclear pores, so the lipid reaches the nuclear envelope and inner nuclear membrane by lateral diffusion in this continuous membrane (PMID:29937227, PMID:32530796).
- ADP [Golgi apparatus] + ATP [cytosol] → ADP [cytosol] + ATP [Golgi apparatus]. ADP/ATP Transporter, Golgi, no gene assigned.
- GD1b [cytosol] ⇌ GD1b [lysosome]. Transport of Gd1B, no gene assigned.
- PAP [lysosome] → PAP [cytosol]. Adenosine 3', 5'-Bisphosphate Lysosome Transport, no gene assigned.
- ATP [cytosol] + H2O [cytosol] + Cholic acid-24glucuronide, CA-24G [cytosol] → ADP [cytosol] + H+ [cytosol] + Pi [cytosol] + Cholic acid-24glucuronide, CA-24G [extracellular]. Glucuronidated bile acid excretion (CA-24G), encoded by ABCC2 or ABCC3 or ABCG2. PMID 10529008, 25210150.
- Cholic acid-24glucuronide, CA-24G [cytosol] ⇌ Cholic acid-24glucuronide, CA-24G [endoplasmic reticulum]. Glucuronidated Compound Transport (CA-24G), no gene assigned.
- ATP [cytosol] + H2O [cytosol] + Chenodeoxycholic acid-24glucuronide, CDCA-24G [cytosol] → ADP [cytosol] + H+ [cytosol] + Pi [cytosol] + Chenodeoxycholic acid-24glucuronide, CDCA-24G [extracellular]. Glucuronidated bile acid excretion (CDCA-24G), encoded by ABCC2 or ABCB11 or ABCC3 or ABCG2. PMID 10529008, 25210150.
- Chenodeoxycholic acid-24glucuronide, CDCA-24G [cytosol] ⇌ Chenodeoxycholic acid-24glucuronide, CDCA-24G [endoplasmic reticulum]. Glucuronidated Compound Transport (CDCA-24G), no gene assigned.
- ATP [cytosol] + H2O [cytosol] + Chenodeoxycholic acid-3glucuronide, CDCA-3G [cytosol] → ADP [cytosol] + H+ [cytosol] + Pi [cytosol] + Chenodeoxycholic acid-3glucuronide, CDCA-3G [extracellular]. Glucuronidated bile acid excretion (CDCA-3G), encoded by ABCC2 or ABCB11 or ABCC3 or ABCG2. PMID 10529008, 25210150.
- Chenodeoxycholic acid-3glucuronide, CDCA-3G [cytosol] ⇌ Chenodeoxycholic acid-3glucuronide, CDCA-3G [endoplasmic reticulum]. Glucuronidated Compound Transport (CDCA-3G), no gene assigned.
- ATP [cytosol] + H2O [cytosol] + Deoxycholic acid-24glucuronide, CDA-24G [cytosol] → ADP [cytosol] + H+ [cytosol] + Pi [cytosol] + Deoxycholic acid-24glucuronide, CDA-24G [extracellular]. Glucuronidated bile acid excretion (DCA-24g), encoded by ABCC2 or ABCB11 or ABCC3 or ABCG2. PMID 10529008, 25210150.
- Deoxycholic acid-24glucuronide, CDA-24G [cytosol] ⇌ Deoxycholic acid-24glucuronide, CDA-24G [endoplasmic reticulum]. Glucuronidated Compound Transport (DCA-24g), no gene assigned.
- ATP [cytosol] + H2O [cytosol] + Deoxycholic acid-3glucuronide, CDA-3G [cytosol] → ADP [cytosol] + H+ [cytosol] + Pi [cytosol] + Deoxycholic acid-3glucuronide, CDA-3G [extracellular]. Glucuronidated bile acid excretion (DCA-3G), encoded by ABCC2 or ABCB11 or ABCC3 or ABCG2. PMID 10529008, 25210150.
- Deoxycholic acid-3glucuronide, CDA-3G [cytosol] ⇌ Deoxycholic acid-3glucuronide, CDA-3G [endoplasmic reticulum]. Glucuronidated Compound Transport (DCA-3G), no gene assigned.
- ATP [cytosol] + H2O [cytosol] + Hyocholic acid-24glucuronide, HCA-24G [cytosol] → ADP [cytosol] + H+ [cytosol] + Pi [cytosol] + Hyocholic acid-24glucuronide, HCA-24G [extracellular]. Glucuronidated bile acid excretion (HCA-24G), encoded by ABCC2 or ABCB11 or ABCC3 or ABCG2. PMID 10529008, 25210150.
- Hyocholic acid-24glucuronide, HCA-24G [cytosol] ⇌ Hyocholic acid-24glucuronide, HCA-24G [endoplasmic reticulum]. Glucuronidated Compound Transport (HCA-24G), no gene assigned.
- ATP [cytosol] + H2O [cytosol] + Hyocholic acid-6glucuronide, HCA-6G [cytosol] → ADP [cytosol] + H+ [cytosol] + Pi [cytosol] + Hyocholic acid-6glucuronide, HCA-6G [extracellular]. Glucuronidated bile acid excretion (HCA-6G), encoded by ABCC2 or ABCB11 or ABCC3 or ABCG2. PMID 10529008, 25210150.
- Hyocholic acid-6glucuronide, HCA-6G [cytosol] ⇌ Hyocholic acid-6glucuronide, HCA-6G [endoplasmic reticulum]. Glucuronidated Compound Transport (HCA-6G), no gene assigned.
- ATP [cytosol] + H2O [cytosol] + Hyodeoxycholic acid-24glucuronide, HDCA-24G [cytosol] → ADP [cytosol] + H+ [cytosol] + Pi [cytosol] + Hyodeoxycholic acid-24glucuronide, HDCA-24G [extracellular]. Glucuronidated bile acid excretion (HDCA-24G), encoded by ABCC2 or ABCB11 or ABCC3 or ABCG2. PMID 10529008, 25210150.
- Hyodeoxycholic acid-24glucuronide, HDCA-24G [cytosol] ⇌ Hyodeoxycholic acid-24glucuronide, HDCA-24G [endoplasmic reticulum]. Glucuronidated Compound Transport (HDCA-24G), no gene assigned.
- ATP [cytosol] + H2O [cytosol] + Hyodeoxycholic acid-6glucuronide, HDCA-6G [cytosol] → ADP [cytosol] + H+ [cytosol] + Pi [cytosol] + Hyodeoxycholic acid-6glucuronide, HDCA-6G [extracellular]. Glucuronidated bile acid excretion (HDCA-6G), encoded by ABCC2 or ABCB11 or ABCC3 or ABCG2. PMID 10529008, 25210150.
- Hyodeoxycholic acid-6glucuronide, HDCA-6G [cytosol] ⇌ Hyodeoxycholic acid-6glucuronide, HDCA-6G [endoplasmic reticulum]. Glucuronidated Compound Transport (HDCA-6G), no gene assigned.
- ATP [cytosol] + H2O [cytosol] + Lithocholic acid-24glucuronide, CDCA-24G [cytosol] → ADP [cytosol] + H+ [cytosol] + Pi [cytosol] + Lithocholic acid-24glucuronide, CDCA-24G [extracellular]. Glucuronidated bile acid excretion (LCA-24G), encoded by ABCC2 or ABCB11 or ABCC3 or ABCG2. PMID 10529008, 25210150.
- Lithocholic acid-24glucuronide, CDCA-24G [cytosol] ⇌ Lithocholic acid-24glucuronide, CDCA-24G [endoplasmic reticulum]. Glucuronidated Compound Transport (LCA-24G), no gene assigned.
- ATP [cytosol] + H2O [cytosol] + Lithocholic acid-3glucuronide, CDCA-3G [cytosol] → ADP [cytosol] + H+ [cytosol] + Pi [cytosol] + Lithocholic acid-3glucuronide, CDCA-3G [extracellular]. Glucuronidated bile acid excretion (LCA-3G), encoded by ABCC2 or ABCB11 or ABCC3 or ABCG2. PMID 10529008, 25210150.
- Lithocholic acid-3glucuronide, CDCA-3G [cytosol] ⇌ Lithocholic acid-3glucuronide, CDCA-3G [endoplasmic reticulum]. Glucuronidated Compound Transport (LCA-3G), no gene assigned.
- hyodeoxycholate [cytosol] ⇌ hyodeoxycholate [endoplasmic reticulum]. Bile salt transport (hyodeoxycholic acid), no gene assigned. PMID 15975683.
- 1-alpha,25-dihydroxyvitamin D2 [mitochondria] ⇌ 1-alpha,25-dihydroxyvitamin D2 [cytosol]. 1A25HVITD2tm, no gene assigned.
- 1-alpha,25-dihydroxyvitamin D2 [cytosol] ⇌ 1-alpha,25-dihydroxyvitamin D2 [extracellular]. 1A25HVITD2t, no gene assigned.
- D-glucurono-6,3-lactone [cytosol] ⇌ D-glucurono-6,3-lactone [mitochondria]. GLACtm, no gene assigned.
- H+ [inner mitochondria] + Pi [inner mitochondria] → H+ [mitochondria] + Pi [mitochondria]. PIt2mi, encoded by SLC25A3.
- H+ [inner mitochondria] → H+ [mitochondria]. Htmi, encoded by SLC25A14 or UCP1 or SLC25A27 or UCP3 or UCP2.
- dAMP [cytosol] ⇌ dAMP [nucleus]. transport of dAMP (cytosol to nucleus), no gene assigned.
- RNA [nucleus] → RNA [cytosol]. transport of RNA (cytosol to nucleus), encoded by NUP160 and TPR and NDC1 and NUP133 and NUP37 and SEH1L and NUP50 and NUP188 and RAE1 and NUP93 and NUP88 and NUP98 and NUP107 and NUP155 and GLE1 and NUP43 and NUP153 and NUP85 and NUP214 and NUP210 and NUP42 and NUP54 and NUP58 and RANBP2 and AHCTF1 and NUP205 and SEC13 and DDX19B and NUP35 and POM121 and NUP62. PMID 25836925.
- MAM00185c [cytosol] ⇌ MAM00185m [mitochondria]. MAR20113, no gene assigned.
- AMP [cytosol] ⇌ AMP [peroxisome]. MAR20115, encoded by SLC25A17. PMID 22185573.
- ADP [cytosol] ⇌ ADP [peroxisome]. MAR20116, encoded by SLC25A17. PMID 22185573.
- CoA [peroxisome] + FMN [cytosol] ⇌ CoA [cytosol] + FMN [peroxisome]. MAR20118, encoded by SLC25A17. PMID 22185573.
- FAD [peroxisome] + FMN [cytosol] ⇌ FAD [cytosol] + FMN [peroxisome]. MAR20119, encoded by SLC25A17. PMID 22185573.
- FMN [cytosol] + NAD+ [peroxisome] ⇌ FMN [peroxisome] + NAD+ [cytosol]. MAR20120, encoded by SLC25A17. PMID 22185573.
- AMP [peroxisome] + FMN [cytosol] ⇌ AMP [cytosol] + FMN [peroxisome]. MAR20121, encoded by SLC25A17. PMID 22185573.
- ADP [peroxisome] + FMN [cytosol] ⇌ ADP [cytosol] + FMN [peroxisome]. MAR20122, encoded by SLC25A17. PMID 22185573.
- CoA [peroxisome] + FAD [cytosol] ⇌ CoA [cytosol] + FAD [peroxisome]. MAR20123, encoded by SLC25A17. PMID 22185573.
- FAD [cytosol] + NAD+ [peroxisome] ⇌ FAD [peroxisome] + NAD+ [cytosol]. MAR20124, encoded by SLC25A17. PMID 22185573.
- AMP [peroxisome] + FAD [cytosol] ⇌ AMP [cytosol] + FAD [peroxisome]. MAR20125, encoded by SLC25A17. PMID 22185573.
- ADP [peroxisome] + FAD [cytosol] ⇌ ADP [cytosol] + FAD [peroxisome]. MAR20126, encoded by SLC25A17. PMID 22185573.
- CoA [peroxisome] + NAD+ [cytosol] ⇌ CoA [cytosol] + NAD+ [peroxisome]. MAR20127, encoded by SLC25A17. PMID 22185573.
- AMP [peroxisome] + NAD+ [cytosol] ⇌ AMP [cytosol] + NAD+ [peroxisome]. MAR20128, encoded by SLC25A17. PMID 22185573.
- ADP [peroxisome] + NAD+ [cytosol] ⇌ ADP [cytosol] + NAD+ [peroxisome]. MAR20129, encoded by SLC25A17. PMID 22185573.
- AMP [cytosol] + CoA [peroxisome] ⇌ AMP [peroxisome] + CoA [cytosol]. MAR20130, encoded by SLC25A17. PMID 22185573.
- ADP [cytosol] + CoA [peroxisome] ⇌ ADP [peroxisome] + CoA [cytosol]. MAR20131, encoded by SLC25A17. PMID 22185573.
- GTP [cytosol] ⇌ GTP [mitochondria]. MAR20165, encoded by SLC25A36 or SLC25A33. PMID 25320081.
- (2R)-pristanic acid [cytosol] + ATP [cytosol] + H2O [cytosol] → (2R)-pristanic acid [extracellular] + ADP [cytosol] + H+ [cytosol] + Pi [cytosol]. Transport (ATP-Dependent) into Extracellular Space, no gene assigned. PMID 9831619, 5555776, 23104810.
- 5-deoxyadenosine [mitochondria] ⇌ 5-deoxyadenosine [cytosol]. Export of 5'-deoxyadenosine from mitochondria, no gene assigned. PMID 34126623.
- 5-deoxyadenosine [cytosol] ⇌ 5-deoxyadenosine [extracellular]. transport of 5-deoxyadenosine (cytosol to extracellular), no gene assigned.
- 1,2-D-glucosyl-5-D-(galactosyloxy)-L-lysine-procollagen [cytosol] → 1,2-D-glucosyl-5-D-(galactosyloxy)-L-lysine-procollagen [extracellular]. Transport of 1,2-D-glucosyl-5-D-(galactosyloxy)-L-lysine-procollagen (Cytosol to Extracellular), no gene assigned. PMID 7982970, 20470363. Stands in for secretory-pathway export of procollagen; the lysine modifications (MAR06983-MAR06985) occur in the ER lumen, see #335.
- (S)-dihydroorotate [cytosol] ⇌ (S)-dihydroorotate [extracellular]. (S)-dihydroorotate transport, cytosol to extracellular, no gene assigned. PMID 30643150.
- cholesterol [cytosol] ⇌ cholesterol [extracellular]. transport of cholesterol (cytosol to extracellular), encoded by NPC1L1.
- biotin [cytosol] + H+ [cytosol] ⇌ biotin [mitochondria] + H+ [mitochondria]. Biotin Reversible Transport via Proton Symport, Mitochondria (EC 3.5.1.12), encoded by SLC16A1. PMID 12949353, 15121743, 16011464.
- biotin [extracellular] + H+ [cytosol] → biotin [cytosol] + H+ [extracellular]. Biotin Uptake (Antiport), no gene assigned. PMID 14770311, 15623830.
- biotin [cytosol] → biotin [extracellular]. Release of Biotin Across the Basolatral Membrane, no gene assigned. PMID 1953660, 21749321. https://doi.org/10.1258/000456306775141713 chapter 16, page 339-340
- biotin [extracellular] + H+ [extracellular] → biotin [cytosol] + H+ [cytosol]. transport of biotin (cytosol to extracellular), encoded by SLC16A1.
- biotin [cytosol] ⇌ biotin [nucleus]. transport of biotin (cytosol to nucleus), no gene assigned.
- biotin [extracellular] + 2 Na+ [extracellular] → biotin [cytosol] + 2 Na+ [cytosol]. Biotin Transport via Sodium Symport, encoded by SLC5A6. PMID 10329687, 10334869, 12646417, 15561972, 9516450.
- ATP [cytosol] + Ca2+ [cytosol] + H2O [cytosol] → ADP [cytosol] + Ca2+ [extracellular] + H+ [cytosol] + Pi [cytosol]. transport of Ca2+ (cytosol to extracellular), PMCA (EC 7.2.2.10), encoded by ATP2B4 or ATP2B3 or ATP2B1 or ATP2B2. PMID 691040, 8396145.